One subsystem of Model Exported from COBRA Toolbox (emilpaulitz/PCM), a genome-scale metabolic model of Arabidopsis thaliana: 8 reactions and 54 genes.

- NADH + H+, proton + 2 Monodehydroascorbate → NAD+ + 2 Ascorbate in the chloroplast. NADH:monodehydroascorbate oxidoreductase (EC 1.6.5.4), encoded by EZV62_023089. Rhea 14581, 14582; KEGG R00095; MetaNetX MNXR191863.
- Hydrogen peroxide + Ascorbate → 2 H2O, water + Dehydroascorbate in the chloroplast. L-ascorbate:hydrogen-peroxide oxidoreductase (EC 1.11.1.11), encoded by EZV62_022169 or lcl_VAHF01000010.1_prot_TXG53000.1_1183. KEGG R00644; MetaNetX MNXR191907.
- 2 H2O, water [chloroplast] + 4 H+, proton [chloroplast] + 4 Photon [chloroplast] + 2 Plastoquinone-9 [chloroplast] → O2, oxygen [chloroplast] + 2 Plastoquinol-9 [chloroplast] + 4 H+, proton [thylakoidLumen]. photosystem II (EC 1.10.3.9), encoded by ((lcl_VAHF01000012.1_prot_TXG48644.1_178 or psbA_photosystem_II_protein_D1) and psbK_photosystem_II_protein_K and psbI_photosystem_II_protein_I and psbM_photosystem_II_protein_M and (lcl_VAHF01000005.1_prot_TXG60901.1_189 or psbD_photosystem_II_protein_D2) and psbC_photosystem_II_CP43_chlorophyll_apoprotein and psbZ_photosystem_II_protein_Z and psbJ_photosystem_II_protein_J and psbL_photosystem_II_protein_L and psbF_photosystem_II_cytochrome_b559_beta_subunit and (lcl_VAHF01000008.1_prot_TXG56441.1_711 or psbE_photosystem_II_cytochrome_b559_alpha_subunit) and (lcl_VAHF01000005.1_prot_TXG60893.1_181 or psbB_photosystem_II_CP47_chlorophyll_apoprotein) and psbT_photosystem_II_protein_T and psbN_photosystem_II_protein_N and psbH_photosystem_II_phosphoprotein and PSBP-1 [At1g06680] and NPQ4 [At1g44575] and PSBY [At1g67740] and PSBR [At1g79040] and PSBX [At2g06520] and PSBW [At2g30570] and PSBTN [At3g21055] and PSBO2 [At3g50820] and PSBQ-2 [At4g05180]) or ((lcl_VAHF01000012.1_prot_TXG48644.1_178 or psbA_photosystem_II_protein_D1) and psbK_photosystem_II_protein_K and psbI_photosystem_II_protein_I and psbM_photosystem_II_protein_M and (lcl_VAHF01000005.1_prot_TXG60901.1_189 or psbD_photosystem_II_protein_D2) and psbC_photosystem_II_CP43_chlorophyll_apoprotein and psbZ_photosystem_II_protein_Z and psbJ_photosystem_II_protein_J and psbL_photosystem_II_protein_L and psbF_photosystem_II_cytochrome_b559_beta_subunit and (lcl_VAHF01000008.1_prot_TXG56441.1_711 or psbE_photosystem_II_cytochrome_b559_alpha_subunit) and (lcl_VAHF01000005.1_prot_TXG60893.1_181 or psbB_photosystem_II_CP47_chlorophyll_apoprotein) and psbT_photosystem_II_protein_T and psbN_photosystem_II_protein_N and psbH_photosystem_II_phosphoprotein and PSBP-1 [At1g06680] and NPQ4 [At1g44575] and PSBY [At1g67740] and PSBR [At1g79040] and PSBX [At2g06520] and PSBW [At2g30570] and PSBTN [At3g21055] and PSBO2 [At3g50820] and PSBQA [At4g21280]) or ((lcl_VAHF01000012.1_prot_TXG48644.1_178 or psbA_photosystem_II_protein_D1) and psbK_photosystem_II_protein_K and psbI_photosystem_II_protein_I and psbM_photosystem_II_protein_M and (lcl_VAHF01000005.1_prot_TXG60901.1_189 or psbD_photosystem_II_protein_D2) and psbC_photosystem_II_CP43_chlorophyll_apoprotein and psbZ_photosystem_II_protein_Z and psbJ_photosystem_II_protein_J and psbL_photosystem_II_protein_L and psbF_photosystem_II_cytochrome_b559_beta_subunit and (lcl_VAHF01000008.1_prot_TXG56441.1_711 or psbE_photosystem_II_cytochrome_b559_alpha_subunit) and (lcl_VAHF01000005.1_prot_TXG60893.1_181 or psbB_photosystem_II_CP47_chlorophyll_apoprotein) and psbT_photosystem_II_protein_T and psbN_photosystem_II_protein_N and psbH_photosystem_II_phosphoprotein and PSBP-1 [At1g06680] and NPQ4 [At1g44575] and PSBY [At1g67740] and PSBR [At1g79040] and PSBX [At2g06520] and PSBW [At2g30570] and PSBTN [At3g21055] and PSBQ-2 [At4g05180] and PSBO1 [At5g66570]) or ((lcl_VAHF01000012.1_prot_TXG48644.1_178 or psbA_photosystem_II_protein_D1) and psbK_photosystem_II_protein_K and psbI_photosystem_II_protein_I and psbM_photosystem_II_protein_M and (lcl_VAHF01000005.1_prot_TXG60901.1_189 or psbD_photosystem_II_protein_D2) and psbC_photosystem_II_CP43_chlorophyll_apoprotein and psbZ_photosystem_II_protein_Z and psbJ_photosystem_II_protein_J and psbL_photosystem_II_protein_L and psbF_photosystem_II_cytochrome_b559_beta_subunit and (lcl_VAHF01000008.1_prot_TXG56441.1_711 or psbE_photosystem_II_cytochrome_b559_alpha_subunit) and (lcl_VAHF01000005.1_prot_TXG60893.1_181 or psbB_photosystem_II_CP47_chlorophyll_apoprotein) and psbT_photosystem_II_protein_T and psbN_photosystem_II_protein_N and psbH_photosystem_II_phosphoprotein and PSBP-1 [At1g06680] and NPQ4 [At1g44575] and PSBY [At1g67740] and PSBR [At1g79040] and PSBX [At2g06520] and PSBW [At2g30570] and PSBTN [At3g21055] and PSBQA [At4g21280] and PSBO1 [At5g66570]). KEGG R09503; MetaNetX MNXR112923.
- 2 H+, proton + 2 Superoxide ⇌ O2, oxygen + Hydrogen peroxide in the chloroplast. superoxide:superoxide oxidoreductase (EC 1.15.1.1), encoded by EZV62_002346 or EZV62_019745. Rhea 20696, 20697; KEGG R00275; MetaNetX MNXR191196.
- O2, oxygen + Reduced ferredoxin → Oxidized ferredoxin + Superoxide in the chloroplast. Mehler reaction, oxygen reduction from PSI (EC 1.97.1.12), encoded by (psaB_photosystem_I_P700_apoprotein_A2 and (lcl_VAHF01000005.1_prot_TXG60899.1_187 or psaA_photosystem_I_P700_apoprotein_A1) and psaI_photosystem_I_subunit_VIII and psaJ_photosystem_I_subunit_IX and psaC_photosystem_I_subunit_VII and PSAD-2 [At1g03130] and PSAO [At1g08380] and (lcl_VAHF01000013.1_prot_TXG48057.1_1318 or lcl_VAHF01000013.1_prot_TXG48059.1_1320) and lcl_VAHF01000013.1_prot_TXG48258.1_1519 and lcl_VAHF01000002.1_prot_TXG69018.1_875 and PSAG [At1g55670] and PSAE-2 [At2g20260] and PSI-P [At2g46820] and PSAL [At4g12800] and PSAN [At5g64040]) or (psaB_photosystem_I_P700_apoprotein_A2 and (lcl_VAHF01000005.1_prot_TXG60899.1_187 or psaA_photosystem_I_P700_apoprotein_A1) and psaI_photosystem_I_subunit_VIII and psaJ_photosystem_I_subunit_IX and psaC_photosystem_I_subunit_VII and PSAD-2 [At1g03130] and PSAO [At1g08380] and (lcl_VAHF01000013.1_prot_TXG48057.1_1318 or lcl_VAHF01000013.1_prot_TXG48059.1_1320) and lcl_VAHF01000013.1_prot_TXG48258.1_1519 and PSAG [At1g55670] and PSAE-2 [At2g20260] and PSI-P [At2g46820] and lcl_VAHF01000002.1_prot_TXG69018.1_875 and PSAL [At4g12800] and PSAN [At5g64040]) or (psaB_photosystem_I_P700_apoprotein_A2 and (lcl_VAHF01000005.1_prot_TXG60899.1_187 or psaA_photosystem_I_P700_apoprotein_A1) and psaI_photosystem_I_subunit_VIII and psaJ_photosystem_I_subunit_IX and psaC_photosystem_I_subunit_VII and PSAD-2 [At1g03130] and PSAO [At1g08380] and (lcl_VAHF01000013.1_prot_TXG48057.1_1318 or lcl_VAHF01000013.1_prot_TXG48059.1_1320) and lcl_VAHF01000013.1_prot_TXG48258.1_1519 and lcl_VAHF01000002.1_prot_TXG69018.1_875 and PSAG [At1g55670] and PSI-P [At2g46820] and PSAL [At4g12800] and PSAE-1 [At4g28750] and PSAN [At5g64040]) or (psaB_photosystem_I_P700_apoprotein_A2 and (lcl_VAHF01000005.1_prot_TXG60899.1_187 or psaA_photosystem_I_P700_apoprotein_A1) and psaI_photosystem_I_subunit_VIII and psaJ_photosystem_I_subunit_IX and psaC_photosystem_I_subunit_VII and PSAO [At1g08380] and (lcl_VAHF01000013.1_prot_TXG48057.1_1318 or lcl_VAHF01000013.1_prot_TXG48059.1_1320) and lcl_VAHF01000013.1_prot_TXG48258.1_1519 and lcl_VAHF01000002.1_prot_TXG69018.1_875 and PSAG [At1g55670] and PSAE-2 [At2g20260] and PSI-P [At2g46820] and PSAD-1 [At4g02770] and PSAL [At4g12800] and PSAN [At5g64040]) or (psaB_photosystem_I_P700_apoprotein_A2 and (lcl_VAHF01000005.1_prot_TXG60899.1_187 or psaA_photosystem_I_P700_apoprotein_A1) and psaI_photosystem_I_subunit_VIII and psaJ_photosystem_I_subunit_IX and psaC_photosystem_I_subunit_VII and PSAD-2 [At1g03130] and PSAO [At1g08380] and (lcl_VAHF01000013.1_prot_TXG48057.1_1318 or lcl_VAHF01000013.1_prot_TXG48059.1_1320) and lcl_VAHF01000013.1_prot_TXG48258.1_1519 and PSAG [At1g55670] and PSI-P [At2g46820] and lcl_VAHF01000002.1_prot_TXG69018.1_875 and PSAL [At4g12800] and PSAE-1 [At4g28750] and PSAN [At5g64040]) or (psaB_photosystem_I_P700_apoprotein_A2 and (lcl_VAHF01000005.1_prot_TXG60899.1_187 or psaA_photosystem_I_P700_apoprotein_A1) and psaI_photosystem_I_subunit_VIII and psaJ_photosystem_I_subunit_IX and psaC_photosystem_I_subunit_VII and PSAO [At1g08380] and (lcl_VAHF01000013.1_prot_TXG48057.1_1318 or lcl_VAHF01000013.1_prot_TXG48059.1_1320) and lcl_VAHF01000013.1_prot_TXG48258.1_1519 and PSAG [At1g55670] and PSAE-2 [At2g20260] and PSI-P [At2g46820] and lcl_VAHF01000002.1_prot_TXG69018.1_875 and PSAD-1 [At4g02770] and PSAL [At4g12800] and PSAN [At5g64040]) or (psaB_photosystem_I_P700_apoprotein_A2 and (lcl_VAHF01000005.1_prot_TXG60899.1_187 or psaA_photosystem_I_P700_apoprotein_A1) and psaI_photosystem_I_subunit_VIII and psaJ_photosystem_I_subunit_IX and psaC_photosystem_I_subunit_VII and PSAO [At1g08380] and (lcl_VAHF01000013.1_prot_TXG48057.1_1318 or lcl_VAHF01000013.1_prot_TXG48059.1_1320) and lcl_VAHF01000013.1_prot_TXG48258.1_1519 and lcl_VAHF01000002.1_prot_TXG69018.1_875 and PSAG [At1g55670] and PSI-P [At2g46820] and PSAD-1 [At4g02770] and PSAL [At4g12800] and PSAE-1 [At4g28750] and PSAN [At5g64040]) or (psaB_photosystem_I_P700_apoprotein_A2 and (lcl_VAHF01000005.1_prot_TXG60899.1_187 or psaA_photosystem_I_P700_apoprotein_A1) and psaI_photosystem_I_subunit_VIII and psaJ_photosystem_I_subunit_IX and psaC_photosystem_I_subunit_VII and PSAO [At1g08380] and (lcl_VAHF01000013.1_prot_TXG48057.1_1318 or lcl_VAHF01000013.1_prot_TXG48059.1_1320) and lcl_VAHF01000013.1_prot_TXG48258.1_1519 and PSAG [At1g55670] and PSI-P [At2g46820] and lcl_VAHF01000002.1_prot_TXG69018.1_875 and PSAD-1 [At4g02770] and PSAL [At4g12800] and PSAE-1 [At4g28750] and PSAN [At5g64040]).
- Oxidized ferredoxin + Photon + Reduced plastocyanin → Reduced ferredoxin + Oxidized plastocyanin in the chloroplast. photosystem I (EC 1.97.1.12), encoded by (psaB_photosystem_I_P700_apoprotein_A2 and (lcl_VAHF01000005.1_prot_TXG60899.1_187 or psaA_photosystem_I_P700_apoprotein_A1) and psaI_photosystem_I_subunit_VIII and psaJ_photosystem_I_subunit_IX and psaC_photosystem_I_subunit_VII and PSAD-2 [At1g03130] and PSAO [At1g08380] and (lcl_VAHF01000013.1_prot_TXG48057.1_1318 or lcl_VAHF01000013.1_prot_TXG48059.1_1320) and lcl_VAHF01000013.1_prot_TXG48258.1_1519 and lcl_VAHF01000002.1_prot_TXG69018.1_875 and PSAG [At1g55670] and PSAE-2 [At2g20260] and PSI-P [At2g46820] and PSAL [At4g12800] and PSAN [At5g64040]) or (psaB_photosystem_I_P700_apoprotein_A2 and (lcl_VAHF01000005.1_prot_TXG60899.1_187 or psaA_photosystem_I_P700_apoprotein_A1) and psaI_photosystem_I_subunit_VIII and psaJ_photosystem_I_subunit_IX and psaC_photosystem_I_subunit_VII and PSAD-2 [At1g03130] and PSAO [At1g08380] and (lcl_VAHF01000013.1_prot_TXG48057.1_1318 or lcl_VAHF01000013.1_prot_TXG48059.1_1320) and lcl_VAHF01000013.1_prot_TXG48258.1_1519 and PSAG [At1g55670] and PSAE-2 [At2g20260] and PSI-P [At2g46820] and lcl_VAHF01000002.1_prot_TXG69018.1_875 and PSAL [At4g12800] and PSAN [At5g64040]) or (psaB_photosystem_I_P700_apoprotein_A2 and (lcl_VAHF01000005.1_prot_TXG60899.1_187 or psaA_photosystem_I_P700_apoprotein_A1) and psaI_photosystem_I_subunit_VIII and psaJ_photosystem_I_subunit_IX and psaC_photosystem_I_subunit_VII and PSAD-2 [At1g03130] and PSAO [At1g08380] and (lcl_VAHF01000013.1_prot_TXG48057.1_1318 or lcl_VAHF01000013.1_prot_TXG48059.1_1320) and lcl_VAHF01000013.1_prot_TXG48258.1_1519 and lcl_VAHF01000002.1_prot_TXG69018.1_875 and PSAG [At1g55670] and PSI-P [At2g46820] and PSAL [At4g12800] and PSAE-1 [At4g28750] and PSAN [At5g64040]) or (psaB_photosystem_I_P700_apoprotein_A2 and (lcl_VAHF01000005.1_prot_TXG60899.1_187 or psaA_photosystem_I_P700_apoprotein_A1) and psaI_photosystem_I_subunit_VIII and psaJ_photosystem_I_subunit_IX and psaC_photosystem_I_subunit_VII and PSAO [At1g08380] and (lcl_VAHF01000013.1_prot_TXG48057.1_1318 or lcl_VAHF01000013.1_prot_TXG48059.1_1320) and lcl_VAHF01000013.1_prot_TXG48258.1_1519 and lcl_VAHF01000002.1_prot_TXG69018.1_875 and PSAG [At1g55670] and PSAE-2 [At2g20260] and PSI-P [At2g46820] and PSAD-1 [At4g02770] and PSAL [At4g12800] and PSAN [At5g64040]) or (psaB_photosystem_I_P700_apoprotein_A2 and (lcl_VAHF01000005.1_prot_TXG60899.1_187 or psaA_photosystem_I_P700_apoprotein_A1) and psaI_photosystem_I_subunit_VIII and psaJ_photosystem_I_subunit_IX and psaC_photosystem_I_subunit_VII and PSAD-2 [At1g03130] and PSAO [At1g08380] and (lcl_VAHF01000013.1_prot_TXG48057.1_1318 or lcl_VAHF01000013.1_prot_TXG48059.1_1320) and lcl_VAHF01000013.1_prot_TXG48258.1_1519 and PSAG [At1g55670] and PSI-P [At2g46820] and lcl_VAHF01000002.1_prot_TXG69018.1_875 and PSAL [At4g12800] and PSAE-1 [At4g28750] and PSAN [At5g64040]) or (psaB_photosystem_I_P700_apoprotein_A2 and (lcl_VAHF01000005.1_prot_TXG60899.1_187 or psaA_photosystem_I_P700_apoprotein_A1) and psaI_photosystem_I_subunit_VIII and psaJ_photosystem_I_subunit_IX and psaC_photosystem_I_subunit_VII and PSAO [At1g08380] and (lcl_VAHF01000013.1_prot_TXG48057.1_1318 or lcl_VAHF01000013.1_prot_TXG48059.1_1320) and lcl_VAHF01000013.1_prot_TXG48258.1_1519 and PSAG [At1g55670] and PSAE-2 [At2g20260] and PSI-P [At2g46820] and lcl_VAHF01000002.1_prot_TXG69018.1_875 and PSAD-1 [At4g02770] and PSAL [At4g12800] and PSAN [At5g64040]) or (psaB_photosystem_I_P700_apoprotein_A2 and (lcl_VAHF01000005.1_prot_TXG60899.1_187 or psaA_photosystem_I_P700_apoprotein_A1) and psaI_photosystem_I_subunit_VIII and psaJ_photosystem_I_subunit_IX and psaC_photosystem_I_subunit_VII and PSAO [At1g08380] and (lcl_VAHF01000013.1_prot_TXG48057.1_1318 or lcl_VAHF01000013.1_prot_TXG48059.1_1320) and lcl_VAHF01000013.1_prot_TXG48258.1_1519 and lcl_VAHF01000002.1_prot_TXG69018.1_875 and PSAG [At1g55670] and PSI-P [At2g46820] and PSAD-1 [At4g02770] and PSAL [At4g12800] and PSAE-1 [At4g28750] and PSAN [At5g64040]) or (psaB_photosystem_I_P700_apoprotein_A2 and (lcl_VAHF01000005.1_prot_TXG60899.1_187 or psaA_photosystem_I_P700_apoprotein_A1) and psaI_photosystem_I_subunit_VIII and psaJ_photosystem_I_subunit_IX and psaC_photosystem_I_subunit_VII and PSAO [At1g08380] and (lcl_VAHF01000013.1_prot_TXG48057.1_1318 or lcl_VAHF01000013.1_prot_TXG48059.1_1320) and lcl_VAHF01000013.1_prot_TXG48258.1_1519 and PSAG [At1g55670] and PSI-P [At2g46820] and lcl_VAHF01000002.1_prot_TXG69018.1_875 and PSAD-1 [At4g02770] and PSAL [At4g12800] and PSAE-1 [At4g28750] and PSAN [At5g64040]). KEGG R09542; MetaNetX MNXR112961.
- 2 Monodehydroascorbate ⇌ Ascorbate + Dehydroascorbate in the chloroplast. rxn02280 (EC 1.11.1.11), encoded by EZV62_022169 or lcl_VAHF01000010.1_prot_TXG53000.1_1183. KEGG R03186; MetaNetX MNXR191896.
- Hydrogen peroxide + 2 Ascorbate → 2 H2O, water + 2 Monodehydroascorbate in the chloroplast. L-ascorbate peroxidase (EC 1.11.1.11), encoded by EZV62_022169 or lcl_VAHF01000010.1_prot_TXG53000.1_1183. Rhea 30263, 30264; KEGG R09540; MetaNetX MNXR191867.

Genes: EZV62_023089, EZV62_002346, EZV62_019745, EZV62_022169, lcl_VAHF01000010.1_prot_TXG53000.1_1183, psaB_photosystem_I_P700_apoprotein_A2, lcl_VAHF01000005.1_prot_TXG60899.1_187, psaA_photosystem_I_P700_apoprotein_A1, psaI_photosystem_I_subunit_VIII, psaJ_photosystem_I_subunit_IX, psaC_photosystem_I_subunit_VII, PSAD-2, PSAO, lcl_VAHF01000013.1_prot_TXG48057.1_1318, lcl_VAHF01000013.1_prot_TXG48059.1_1320, lcl_VAHF01000013.1_prot_TXG48258.1_1519, lcl_VAHF01000002.1_prot_TXG69018.1_875, PSAG, PSAE-2, PSI-P, PSAL, PSAN, PSAE-1, PSAD-1, lcl_VAHF01000012.1_prot_TXG48644.1_178, psbA_photosystem_II_protein_D1, psbK_photosystem_II_protein_K, psbI_photosystem_II_protein_I, psbM_photosystem_II_protein_M, lcl_VAHF01000005.1_prot_TXG60901.1_189, psbD_photosystem_II_protein_D2, psbC_photosystem_II_CP43_chlorophyll_apoprotein, psbZ_photosystem_II_protein_Z, psbJ_photosystem_II_protein_J, psbL_photosystem_II_protein_L, psbF_photosystem_II_cytochrome_b559_beta_subunit, lcl_VAHF01000008.1_prot_TXG56441.1_711, psbE_photosystem_II_cytochrome_b559_alpha_subunit, lcl_VAHF01000005.1_prot_TXG60893.1_181, psbB_photosystem_II_CP47_chlorophyll_apoprotein, psbT_photosystem_II_protein_T, psbN_photosystem_II_protein_N, psbH_photosystem_II_phosphoprotein, PSBP-1, NPQ4, PSBY, PSBR, PSBX, PSBW, PSBTN, PSBO2, PSBQ-2, PSBQA, PSBO1

Subsystem: Water-water cycle